One subsystem of SRR9205930.asm1 (Gibbons-Lab/2021_microbiome_course_data), a genome-scale metabolic model of an organism or community that the file does not name: 3 reactions and 2 genes.
The model file names no subsystems; reactions are grouped by the subsystem or pathway that their identifiers have in BiGG, VMH, KEGG or MetaCyc, so a group may be only a fragment of its pathway.

1. Acetolactate synthase (step 2)
   2-(alpha-Hydroxyethyl)thiamine diphosphate + Pyruvate → (S)-2-Acetolactate + Thiamine diphosphate  (cytosol)
   Genes: k141_17_33

2. Ketol-acid reductoisomerase
   (S)-2-Aceto-2-hydroxybutanoate → (R)-3-Hydroxy-3-methyl-2-oxopentanoate  (cytosol)
   Genes: k141_17_35

3. Ketol-acid reductoisomerase, (R)-2,3-Dihydroxy-3-methylpentanoate forming
   (R)-3-Hydroxy-3-methyl-2-oxopentanoate + H+ + NADPH → (R)-2,3-Dihydroxy-3-methylpentanoate + NADP+  (cytosol)
   Genes: k141_17_35

Genes: k141_17_33, k141_17_35

Subsystem: Amino acid metabolism: Valine, Leucine and Isoleucine biosynthesis